Bacteroides vulgatus ATCC 8482 (cgj-tang/MAMBO_MCMC_run): Threonine and Lysine Metabolism
Organism: Phocaeicola vulgatus ATCC 8482
10 reactions and 13 genes.
The model file names no subsystems; reactions are grouped by the subsystem or pathway that their identifiers have in BiGG, VMH, KEGG or MetaCyc, so a group may be only a fragment of its pathway.

- L-2-amino-3-oxobutanoic acid + H+ -> ammonioacetone + CO2 in the cytosol. L-2-amino-3-oxobutanoate decarboxylation (spontaneous) (EC 1.1.1.381), no gene assigned.
- LL-2,6-Diaminoheptanedioate <-> meso-2,6-Diaminoheptanedioate in the cytosol. diaminopimelate epimerase (EC 5.1.1.7), encoded by (435590.9.peg.2873 and 435590.12.peg.2970 and 435590.9.peg.2875) or 435590.12.peg.4274.
- meso-2,6-Diaminoheptanedioate + H+ -> CO2 + L-lysinium(1+) in the cytosol. diaminopimelate decarboxylase (EC 4.1.1.20), encoded by 435590.12.peg.4112.
- L-lysinium(1+) <-> (3S)-3,6-Diaminohexanoate in the cytosol. Lysine 2,3-aminomutase (EC 5.4.3.2), encoded by 435590.12.peg.2904.
- L-homoserine + NADP+ <-> L-Aspartate 4-semialdehyde + H+ + NADPH in the cytosol. homoserine dehydrogenase (NADPH) (EC 1.1.1.3), encoded by 435590.12.peg.2190.
- L-Aspartate 4-semialdehyde + NADP+ + phosphate <-> 4-Phospho-L-aspartate + H+ + NADPH in the cytosol. aspartate-semialdehyde dehydrogenase (EC 1.2.1.11), encoded by 435590.12.peg.215.
- L-Aspartate 4-semialdehyde + pyruvate -> 2,3-Dihydrodipicolinate + 2 H2O + H+ in the cytosol. dihydrodipicolinate synthase (EC 4.3.3.7), encoded by 435590.12.peg.3518.
- 2,3-Dihydrodipicolinate + H+ + NADPH -> NADP+ + 2,3,4,5-Tetrahydrodipicolinate in the cytosol. dihydrodipicolinate reductase (NADPH) (EC 1.3.1.26), encoded by 435590.12.peg.1344.
- ATP + L-homoserine -> ADP + H+ + O-phosphonato-L-homoserine(2-) in the cytosol. homoserine kinase (EC 2.7.1.39), encoded by 435590.12.peg.2191 or 435590.12.peg.3695.
- H2O + O-phosphonato-L-homoserine(2-) -> phosphate + L-threonine in the cytosol. threonine synthase (EC 4.2.3.1), encoded by 435590.12.peg.2192.

Genes: 435590.12.peg.215, 435590.12.peg.4112, 435590.9.peg.2873, 435590.12.peg.2970, 435590.9.peg.2875, 435590.12.peg.4274, 435590.12.peg.1344, 435590.12.peg.3518, 435590.12.peg.2190, 435590.12.peg.2191, 435590.12.peg.3695, 435590.12.peg.2904, 435590.12.peg.2192